Lysine Metabolism in an organism or community that the file does not name
Subsystem of iECD_1391 (hscotthinton/COBRA-Matlab_Metabolic_Modeling_Course), a genome-scale metabolic model of an organism or community that the file does not name. It holds 3 reactions and 3 genes.

1. Piperideine dehydrogenase (PPRDNDH), EC 1.5.1
   Piperideine + 2 H2O + NAD+ -> NADH + H+ + 5-Aminopentanoate  (cytoplasm)
   Genes: ECBD_0617

2. glutarate-semialdehyde:NAD+ oxidoreductase (OXPTNDH), EC 1.2.1.20
   H2O + 5-Oxopentanoate + NAD+ <-> NADH + 2 H+ + Glutarate  (cytoplasm)
   Genes: ECBD_1058

3. glutaryl-CoA synthetase (GLCOAS), EC 6.2.1.6
   CoA + ATP + Glutarate -> Glutaryl-CoA + Phosphate + ADP  (cytoplasm)
   Genes: ECBD_2932